Fatty acid metabolism - Eubacterium siraeum V10Sc8a
KEGG pathway esr01212
Organism: Eubacterium siraeum V10Sc8a (Prokaryotes > Bacteria > Clostridia > unclassified Oscillospiraceae)
The steps and any description are KEGG's general ones. This genome's genes are matched to them by orthology.
Class: Pathway map

Fatty acid biosynthesis, elongation (module M00083, complete in this genome):
1) Acetyl-[acyl-carrier protein] + Malonyl-[acyl-carrier protein] => Acetoacetyl-[acp]. Acetyl-[acyl-carrier protein] + Malonyl-[acyl-carrier protein] <=> Acetoacetyl-[acp] + CO2 + Acyl-carrier protein (R04355, EC 2.3.1.179). Catalysed by 3-oxoacyl-[acyl-carrier-protein] synthase II: ES1_25800.
2) Acetoacetyl-[acp] => (3R)-3-Hydroxybutanoyl-[acyl-carrier protein]. (3R)-3-Hydroxybutanoyl-[acyl-carrier protein] + NADP+ <=> Acetoacetyl-[acp] + NADPH + H+ (R04533, EC 1.1.1.100). Catalysed by 3-oxoacyl-[acyl-carrier protein] reductase: ES1_18760, ES1_25810.
3) (3R)-3-Hydroxybutanoyl-[acyl-carrier protein] => But-2-enoyl-[acyl-carrier protein]. (3R)-3-Hydroxybutanoyl-[acyl-carrier protein] <=> But-2-enoyl-[acyl-carrier protein] + H2O (R04428, EC 4.2.1.59). Catalysed by 3-hydroxyacyl-[acyl-carrier-protein] dehydratase: ES1_25780.
4) But-2-enoyl-[acyl-carrier protein] => Butyryl-[acp]. Butyryl-[acp] + NAD+ <=> But-2-enoyl-[acyl-carrier protein] + NADH + H+ (R04429, EC 1.3.1.9). Catalysed by enoyl-[acyl-carrier protein] reductase II: ES1_25820.
5) Butyryl-[acp] + Malonyl-[acyl-carrier protein] => 3-Oxohexanoyl-[acp]. Butyryl-[acp] + Malonyl-[acyl-carrier protein] <=> 3-Oxohexanoyl-[acp] + CO2 + Acyl-carrier protein (R04952, EC 2.3.1.179). Catalysed by 3-oxoacyl-[acyl-carrier-protein] synthase II: ES1_25800.
6) 3-Oxohexanoyl-[acp] => (3R)-3-Hydroxyhexanoyl-[acyl-carrier protein]. (3R)-3-Hydroxyhexanoyl-[acyl-carrier protein] + NADP+ <=> 3-Oxohexanoyl-[acp] + NADPH + H+ (R04953, EC 1.1.1.100). Catalysed by 3-oxoacyl-[acyl-carrier protein] reductase: ES1_18760, ES1_25810.
7) (3R)-3-Hydroxyhexanoyl-[acyl-carrier protein] => trans-Hex-2-enoyl-[acp]. (3R)-3-Hydroxyhexanoyl-[acyl-carrier protein] <=> trans-Hex-2-enoyl-[acp] + H2O (R04954, EC 4.2.1.59). Catalysed by 3-hydroxyacyl-[acyl-carrier-protein] dehydratase: ES1_25780.
8) trans-Hex-2-enoyl-[acp] => Hexanoyl-[acp]. Hexanoyl-[acp] + NAD+ <=> trans-Hex-2-enoyl-[acp] + NADH + H+ (R04955, EC 1.3.1.9). Catalysed by enoyl-[acyl-carrier protein] reductase II: ES1_25820.
9) Hexanoyl-[acp] + Malonyl-[acyl-carrier protein] => 3-Oxooctanoyl-[acp]. Hexanoyl-[acp] + Malonyl-[acyl-carrier protein] <=> 3-Oxooctanoyl-[acp] + CO2 + Acyl-carrier protein (R04957, EC 2.3.1.179). Catalysed by 3-oxoacyl-[acyl-carrier-protein] synthase II: ES1_25800.
10) 3-Oxooctanoyl-[acp] => (3R)-3-Hydroxyoctanoyl-[acyl-carrier protein]. (3R)-3-Hydroxyoctanoyl-[acyl-carrier protein] + NADP+ <=> 3-Oxooctanoyl-[acp] + NADPH + H+ (R04536, EC 1.1.1.100). Catalysed by 3-oxoacyl-[acyl-carrier protein] reductase: ES1_18760, ES1_25810.
11) (3R)-3-Hydroxyoctanoyl-[acyl-carrier protein] => trans-Oct-2-enoyl-[acp]. (3R)-3-Hydroxyoctanoyl-[acyl-carrier protein] <=> trans-Oct-2-enoyl-[acp] + H2O (R04537, EC 4.2.1.59). Catalysed by 3-hydroxyacyl-[acyl-carrier-protein] dehydratase: ES1_25780.
12) trans-Oct-2-enoyl-[acp] => Octanoyl-[acp]. Octanoyl-[acp] + NAD+ <=> trans-Oct-2-enoyl-[acp] + NADH + H+ (R04958, EC 1.3.1.9). Catalysed by enoyl-[acyl-carrier protein] reductase II: ES1_25820.
13) Octanoyl-[acp] + Malonyl-[acyl-carrier protein] => 3-Oxodecanoyl-[acp]. Octanoyl-[acp] + Malonyl-[acyl-carrier protein] <=> 3-Oxodecanoyl-[acp] + CO2 + Acyl-carrier protein (R04960, EC 2.3.1.179). Catalysed by 3-oxoacyl-[acyl-carrier-protein] synthase II: ES1_25800.
14) 3-Oxodecanoyl-[acp] => (3R)-3-Hydroxydecanoyl-[acyl-carrier protein]. (3R)-3-Hydroxydecanoyl-[acyl-carrier protein] + NADP+ <=> 3-Oxodecanoyl-[acp] + NADPH (R04534, EC 1.1.1.100). Catalysed by 3-oxoacyl-[acyl-carrier protein] reductase: ES1_18760, ES1_25810.
15) (3R)-3-Hydroxydecanoyl-[acyl-carrier protein] => trans-Dec-2-enoyl-[acp]. (3R)-3-Hydroxydecanoyl-[acyl-carrier protein] <=> trans-Dec-2-enoyl-[acp] + H2O (R04535, EC 4.2.1.59). Catalysed by 3-hydroxyacyl-[acyl-carrier-protein] dehydratase: ES1_25780.
16) trans-Dec-2-enoyl-[acp] => Decanoyl-[acp]. Decanoyl-[acp] + NAD+ <=> trans-Dec-2-enoyl-[acp] + NADH + H+ (R04961, EC 1.3.1.9). Catalysed by enoyl-[acyl-carrier protein] reductase II: ES1_25820.
17) Decanoyl-[acp] + Malonyl-[acyl-carrier protein] => 3-Oxododecanoyl-[acp]. Decanoyl-[acp] + Malonyl-[acyl-carrier protein] <=> 3-Oxododecanoyl-[acp] + CO2 + Acyl-carrier protein (R04963, EC 2.3.1.179). Catalysed by 3-oxoacyl-[acyl-carrier-protein] synthase II: ES1_25800.
18) 3-Oxododecanoyl-[acp] => (3R)-3-Hydroxydodecanoyl-[acyl-carrier protein]. (3R)-3-Hydroxydodecanoyl-[acyl-carrier protein] + NADP+ <=> 3-Oxododecanoyl-[acp] + NADPH + H+ (R04964, EC 1.1.1.100). Catalysed by 3-oxoacyl-[acyl-carrier protein] reductase: ES1_18760, ES1_25810.
19) (3R)-3-Hydroxydodecanoyl-[acyl-carrier protein] => trans-Dodec-2-enoyl-[acp]. (3R)-3-Hydroxydodecanoyl-[acyl-carrier protein] <=> trans-Dodec-2-enoyl-[acp] + H2O (R04965, EC 4.2.1.59). Catalysed by 3-hydroxyacyl-[acyl-carrier-protein] dehydratase: ES1_25780.
20) trans-Dodec-2-enoyl-[acp] => Dodecanoyl-[acyl-carrier protein]. Dodecanoyl-[acyl-carrier protein] + NAD+ <=> trans-Dodec-2-enoyl-[acp] + NADH + H+ (R04724, EC 1.3.1.9). Catalysed by enoyl-[acyl-carrier protein] reductase II: ES1_25820.
21) Dodecanoyl-[acyl-carrier protein] + Malonyl-[acyl-carrier protein] => 3-Oxotetradecanoyl-[acp]. Dodecanoyl-[acyl-carrier protein] + Malonyl-[acyl-carrier protein] <=> 3-Oxotetradecanoyl-[acp] + CO2 + Acyl-carrier protein (R04726, EC 2.3.1.179). Catalysed by 3-oxoacyl-[acyl-carrier-protein] synthase II: ES1_25800.
22) 3-Oxotetradecanoyl-[acp] => (3R)-3-Hydroxytetradecanoyl-[acyl-carrier protein]. (3R)-3-Hydroxytetradecanoyl-[acyl-carrier protein] + NADP+ <=> 3-Oxotetradecanoyl-[acp] + NADPH + H+ (R04566, EC 1.1.1.100). Catalysed by 3-oxoacyl-[acyl-carrier protein] reductase: ES1_18760, ES1_25810.
23) (3R)-3-Hydroxytetradecanoyl-[acyl-carrier protein] => trans-Tetradec-2-enoyl-[acp]. (3R)-3-Hydroxytetradecanoyl-[acyl-carrier protein] <=> trans-Tetradec-2-enoyl-[acp] + H2O (R04568, EC 4.2.1.59). Catalysed by 3-hydroxyacyl-[acyl-carrier-protein] dehydratase: ES1_25780.
24) trans-Tetradec-2-enoyl-[acp] => Tetradecanoyl-[acp]. Tetradecanoyl-[acp] + NAD+ <=> trans-Tetradec-2-enoyl-[acp] + NADH + H+ (R04966, EC 1.3.1.9). Catalysed by enoyl-[acyl-carrier protein] reductase II: ES1_25820.
25) Tetradecanoyl-[acp] + Malonyl-[acyl-carrier protein] => 3-Oxohexadecanoyl-[acp]. Tetradecanoyl-[acp] + Malonyl-[acyl-carrier protein] <=> 3-Oxohexadecanoyl-[acp] + CO2 + Acyl-carrier protein (R04968, EC 2.3.1.179). Catalysed by 3-oxoacyl-[acyl-carrier-protein] synthase II: ES1_25800.
26) 3-Oxohexadecanoyl-[acp] => (3R)-3-Hydroxypalmitoyl-[acyl-carrier protein]. (3R)-3-Hydroxypalmitoyl-[acyl-carrier protein] + NADP+ <=> 3-Oxohexadecanoyl-[acp] + NADPH + H+ (R04543, EC 1.1.1.100). Catalysed by 3-oxoacyl-[acyl-carrier protein] reductase: ES1_18760, ES1_25810.
27) (3R)-3-Hydroxypalmitoyl-[acyl-carrier protein] => trans-Hexadec-2-enoyl-[acp]. (3R)-3-Hydroxypalmitoyl-[acyl-carrier protein] <=> trans-Hexadec-2-enoyl-[acp] + H2O (R04544, EC 4.2.1.59). Catalysed by 3-hydroxyacyl-[acyl-carrier-protein] dehydratase: ES1_25780.
28) trans-Hexadec-2-enoyl-[acp] => Hexadecanoyl-[acp]. Hexadecanoyl-[acp] + NAD+ <=> trans-Hexadec-2-enoyl-[acp] + NADH + H+ (R04969, EC 1.3.1.9). Catalysed by enoyl-[acyl-carrier protein] reductase II: ES1_25820.

Fatty acid biosynthesis, initiation (module M00082, complete in this genome):
1) Acetyl-CoA => Malonyl-CoA. ATP + Acetyl-CoA + HCO3- <=> ADP + Orthophosphate + Malonyl-CoA (R00742, EC 6.4.1.2). Catalysed by acetyl-CoA carboxylase, biotin carboxylase subunit: ES1_25770; acetyl-CoA carboxylase carboxyl transferase subunit alpha: ES1_25750; acetyl-CoA carboxylase carboxyl transferase subunit beta: ES1_25760; acetyl-CoA carboxylase biotin carboxyl carrier protein: ES1_25790.
2) Malonyl-CoA => Malonyl-[acyl-carrier protein]. Malonyl-CoA + Acyl-carrier protein <=> CoA + Malonyl-[acyl-carrier protein] (R01626, EC 2.3.1.39). Catalysed by [acyl-carrier-protein] S-malonyltransferase: ES1_25840.
3) From the substrate of step 1: Acetyl-CoA => Acetyl-[acyl-carrier protein]. Reaction R01624. No gene is listed for this step.
4) Acetyl-[acyl-carrier protein] + Malonyl-[acyl-carrier protein] => Acetoacetyl-[acp]. Reaction R04355 (ES1_25800), as in step 1 of module M00083.
Alternative to steps 3-4: Acetyl-CoA + Malonyl-[acyl-carrier protein] => Acetoacetyl-[acp]. Acetyl-CoA + Malonyl-[acyl-carrier protein] <=> Acetoacetyl-[acp] + CoA + CO2 (R10707, EC 2.3.1.180). Catalysed by 3-oxoacyl-[acyl-carrier-protein] synthase III: ES1_25830.

Further reactions:
Hexadecanoyl-[acp] => 3-Oxostearoyl-[acp]. Hexadecanoyl-[acp] + Malonyl-[acyl-carrier protein] <=> 3-Oxostearoyl-[acp] + Acyl-carrier protein + CO2 (R07762, EC 2.3.1.179). Catalysed by 3-oxoacyl-[acyl-carrier-protein] synthase II: ES1_25800.
3-Oxostearoyl-[acp] => (3R)-3-Hydroxyoctadecanoyl-[acyl-carrier protein]. 3-Oxostearoyl-[acp] + NADPH + H+ <=> (3R)-3-Hydroxyoctadecanoyl-[acyl-carrier protein] + NADP+ (R07763, EC 1.1.1.100). Catalysed by 3-oxoacyl-[acyl-carrier protein] reductase: ES1_18760, ES1_25810.
(3R)-3-Hydroxyoctadecanoyl-[acyl-carrier protein] => (2E)-Octadecenoyl-[acp]. (3R)-3-Hydroxyoctadecanoyl-[acyl-carrier protein] <=> (2E)-Octadecenoyl-[acp] + H2O (R07764, EC 2.3.1.-, 4.2.1.-). Catalysed by 3-hydroxyacyl-[acyl-carrier-protein] dehydratase: ES1_25780.
(2E)-Octadecenoyl-[acp] => Octadecanoyl-[acyl-carrier protein]. (2E)-Octadecenoyl-[acp] + NADH + H+ <=> Octadecanoyl-[acyl-carrier protein] + NAD+ (R07765, EC 1.3.1.9). Catalysed by enoyl-[acyl-carrier protein] reductase II: ES1_25820.

Modules complete in this genome:
Fatty acid biosynthesis, initiation (M00082)
Fatty acid biosynthesis, elongation (M00083)
